Pathway: Metabolic pathways - Serratia marcescens subsp. marcescens Db11 (part 10 of 10)
KEGG pathway smac01100
Organism: Serratia marcescens subsp. marcescens Db11 (Prokaryotes > Bacteria > Enterobacteria > Serratia)
Derived from the reference map by orthology, which does not show that the pathway is active here.

Further reactions
- UDP-N-acetylmuramoyl-L-alanine <=> UDP-N-acetylmuramoyl-L-alanyl-D-glutamate. ATP + UDP-N-acetylmuramoyl-L-alanine + D-Glutamate <=> ADP + Orthophosphate + UDP-N-acetylmuramoyl-L-alanyl-D-glutamate (R02783, EC 6.3.2.9). Catalysed by UDP-N-acetylmuramoylalanine--D-glutamate ligase: murD (SMDB11_0073).
- UDP-N-acetylmuramoyl-L-alanyl-gamma-D-glutamyl-L-lysine <=> UDPMurNAc(oyl-L-Ala-D-gamma-Glu-L-Lys-D-Ala-D-Ala). ATP + UDP-N-acetylmuramoyl-L-alanyl-gamma-D-glutamyl-L-lysine + D-Alanyl-D-alanine <=> ADP + Orthophosphate + UDPMurNAc(oyl-L-Ala-D-gamma-Glu-L-Lys-D-Ala-D-Ala) (R04573, EC 6.3.2.10). Catalysed by UDP-N-acetylmuramoyl-tripeptide--D-alanyl-D-alanine ligase: murF.
- UDPMurNAc(oyl-L-Ala-D-gamma-Glu-L-Lys-D-Ala-D-Ala) <=> MurAc(oyl-L-Ala-D-gamma-Glu-L-Lys-D-Ala-D-Ala)-diphospho-undecaprenol. UDPMurNAc(oyl-L-Ala-D-gamma-Glu-L-Lys-D-Ala-D-Ala) + di-trans,poly-cis-Undecaprenyl phosphate <=> UMP + MurAc(oyl-L-Ala-D-gamma-Glu-L-Lys-D-Ala-D-Ala)-diphospho-undecaprenol (R05629, EC 2.7.8.13). Catalysed by phospho-N-acetylmuramoyl-pentapeptide-transferase: mraY.
- MurAc(oyl-L-Ala-D-gamma-Glu-L-Lys-D-Ala-D-Ala)-diphospho-undecaprenol <=> Undecaprenyl-diphospho-N-acetylmuramoyl-(N-acetylglucosamine)-L-alanyl-gamma-D-glutamyl-L-lysyl-D-alanyl-D-alanine. MurAc(oyl-L-Ala-D-gamma-Glu-L-Lys-D-Ala-D-Ala)-diphospho-undecaprenol + UDP-N-acetyl-alpha-D-glucosamine <=> Undecaprenyl-diphospho-N-acetylmuramoyl-(N-acetylglucosamine)-L-alanyl-gamma-D-glutamyl-L-lysyl-D-alanyl-D-alanine + UDP (R05662, EC 2.4.1.227). Catalysed by UDP-N-acetylglucosamine--N-acetylmuramyl-(pentapeptide) pyrophosphoryl-undecaprenol N-acetylglucosamine transferase: murG.
- XTP <=> Xanthosine 5'-phosphate. XTP + H2O <=> Xanthosine 5'-phosphate + Diphosphate (R02720, EC 3.6.1.66). Catalysed by XTP/dITP diphosphohydrolase: rdgB.
- Pantetheine <=> Pantetheine 4'-phosphate. ATP + Pantetheine <=> ADP + Pantetheine 4'-phosphate (R02971, EC 2.7.1.33). Catalysed by type I pantothenate kinase: coaA.
- UDP-N-acetylmuramoyl-L-alanine <=> UDP-N-acetylmuramate. ATP + UDP-N-acetylmuramate + L-Alanine <=> ADP + Orthophosphate + UDP-N-acetylmuramoyl-L-alanine (R03193, EC 6.3.2.8). Catalysed by UDP-N-acetylmuramate--alanine ligase: murC (SMDB11_0076).
- O-Acetyl-L-homoserine <=> L-Cystathionine. O-Acetyl-L-homoserine + L-Cysteine <=> L-Cystathionine + Acetate (R03217, EC 2.5.1.48). Catalysed by cystathionine gamma-synthase: metB.
- 4-Trimethylammoniobutanal <=> 4-Trimethylammoniobutanoate. 4-Trimethylammoniobutanal + NAD+ + H2O <=> 4-Trimethylammoniobutanoate + NADH + H+ (R03283, EC 1.2.1.3). Catalysed by aldehyde dehydrogenase (NAD+): SMDB11_1578.
- 3-Hydroxyphenylacetate <=> 3,4-Dihydroxyphenylacetate. 3-Hydroxyphenylacetate + Oxygen + NADH + H+ <=> 3,4-Dihydroxyphenylacetate + NAD+ + H2O (R03299, EC 1.14.14.9). Catalysed by 4-hydroxyphenylacetate 3-monooxygenase: hpaB; flavin reductase (NADH): hpaC.
- (R)-3-(4-Hydroxyphenyl)lactate <=> 3-(4-Hydroxyphenyl)pyruvate. (R)-3-(4-Hydroxyphenyl)lactate + NAD+ <=> 3-(4-Hydroxyphenyl)pyruvate + NADH + H+ (R03337, EC 1.1.1.237). Catalysed by hydroxycarboxylate dehydrogenase B: SMDB11_1291.
- (R)-3-(4-Hydroxyphenyl)lactate <=> 3-(4-Hydroxyphenyl)pyruvate. (R)-3-(4-Hydroxyphenyl)lactate + NADP+ <=> 3-(4-Hydroxyphenyl)pyruvate + NADPH + H+ (R03339, EC 1.1.1.237). Catalysed by hydroxycarboxylate dehydrogenase B: SMDB11_1291.
- 2-Carboxy-2,5-dihydro-5-oxofuran-2-acetate <=> 2-Oxo-2,3-dihydrofuran-5-acetate. 2-Carboxy-2,5-dihydro-5-oxofuran-2-acetate <=> 2-Oxo-2,3-dihydrofuran-5-acetate + CO2 (R03470, EC 4.1.1.44). Catalysed by 4-carboxymuconolactone decarboxylase: SMDB11_0728.
- 2',3'-Cyclic AMP <=> 3'-AMP. 2',3'-Cyclic AMP + H2O <=> 3'-AMP (R03537, EC 3.1.4.16). Catalysed by 2',3'-cyclic-nucleotide 2'-phosphodiesterase / 3'-nucleotidase: SMDB11_0514, cpdB (SMDB11_4505).
- 3'-AMP <=> Adenosine. 3'-AMP + H2O <=> Adenosine + Orthophosphate (R01562, EC 3.1.3.6). Catalysed by 2',3'-cyclic-nucleotide 2'-phosphodiesterase / 3'-nucleotidase: SMDB11_0514, cpdB; 5'/3'-nucleotidase: surE.
- 2',3'-Cyclic UMP <=> 3'-UMP. 2',3'-Cyclic UMP + H2O <=> 3'-UMP (R03538, EC 3.1.4.16). Catalysed by 2',3'-cyclic-nucleotide 2'-phosphodiesterase / 3'-nucleotidase: SMDB11_0514, cpdB.
- 3'-UMP <=> Uridine. 3'-UMP + H2O <=> Uridine + Orthophosphate (R01877, EC 3.1.3.6). Catalysed by 2',3'-cyclic-nucleotide 2'-phosphodiesterase / 3'-nucleotidase: SMDB11_0514, cpdB; 5'/3'-nucleotidase: surE.
- Cyanate <=> Carbamate. Cyanate + H+ + HCO3- <=> CO2 + Carbamate (R03546, EC 4.2.1.104). Catalysed by cyanate lyase: cynS (SMDB11_0804).
- Carbamate <=> Carbamoyl phosphate. ATP + Carbamate <=> ADP + Carbamoyl phosphate (R01395, EC 6.3.5.5). Catalysed by carbamoyl-phosphate synthase large subunit: carB; carbamoyl-phosphate synthase small subunit: carA.
- D-Allose <=> D-Allose 6-phosphate. ATP + D-Allose <=> ADP + D-Allose 6-phosphate (R03576, EC 2.7.1.55). Catalysed by allose kinase: SMDB11_3291.
- D-Allose 6-phosphate <=> D-Allulose 6-phosphate (R09030, EC 5.3.1.6). Catalysed by ribose 5-phosphate isomerase B: rpiB.
- D-Allulose 6-phosphate <=> D-Fructose 6-phosphate (R09031, EC 5.1.3.-). Catalysed by D-allulose-6-phosphate 3-epimerase: SMDB11_3292.
- L-Selenocysteine <=> L-Alanine + Hydrogen selenide. L-Selenocysteine + Reduced acceptor <=> Hydrogen selenide + L-Alanine + Acceptor (R03599, EC 4.4.1.16). Catalysed by cysteine desulfurase / selenocysteine lyase: sufS (SMDB11_1457).
- Hydrogen selenide <=> Selenophosphoric acid. ATP + Hydrogen selenide + H2O <=> AMP + Selenophosphoric acid + Orthophosphate (R03595, EC 2.7.9.3). Catalysed by selenide, water dikinase: selD (SMDB11_1989).
- Selenophosphoric acid <=> L-Selenocysteinyl-tRNA(Sec). L-Seryl-tRNA(Sec) + Selenophosphoric acid <=> L-Selenocysteinyl-tRNA(Sec) + Orthophosphate (R08219, EC 2.9.1.1). Catalysed by L-seryl-tRNA(Ser) seleniumtransferase: SMDB11_3612, selA (SMDB11_4197).
- Linoleate <=> Phosphatidylcholine. Phosphatidylcholine + H2O <=> 1-Acyl-sn-glycero-3-phosphocholine + Linoleate (R07064, EC 3.1.1.4). Catalysed by phospholipase A1/A2: pldA.
- Glutaminyl-tRNA <=> L-Glutamine. ATP + L-Glutamine + tRNA(Gln) <=> AMP + Diphosphate + Glutaminyl-tRNA (R03652, EC 6.1.1.18). Catalysed by glutaminyl-tRNA synthetase: glnS (SMDB11_0474).
- 2-Dehydro-3-deoxy-L-fuconate <=> L-Fuconate. L-Fuconate <=> 2-Dehydro-3-deoxy-L-fuconate + H2O (R03688, EC 4.2.1.68). Catalysed by L-fuconate dehydratase: SMDB11_4716.
- Phylloquinone <=> Phylloquinol. Phylloquinone + NADH + H+ <=> Phylloquinol + NAD+ (R03816, EC 1.6.5.2). Catalysed by NAD(P)H dehydrogenase (quinone): SMDB11_0236, SMDB11_1724; NAD(P)H dehydrogenase (quinone): SMDB11_0419, wrbA.
- Glutaminyl-tRNA <=> L-Glutamyl-tRNA(Gln). Glutaminyl-tRNA + L-Glutamate + Orthophosphate + ADP <=> L-Glutamyl-tRNA(Gln) + L-Glutamine + ATP + H2O (R03905, EC 6.3.5.7). Catalysed by aspartyl-tRNA(Asn)/glutamyl-tRNA(Gln) amidotransferase subunit A: SMDB11_2426, SMDB11_3300.
- 2',3'-Cyclic CMP <=> 3'-CMP. 2',3'-Cyclic CMP + H2O <=> 3'-CMP (R03929, EC 3.1.4.16). Catalysed by 2',3'-cyclic-nucleotide 2'-phosphodiesterase / 3'-nucleotidase: SMDB11_0514, cpdB.
- 3'-CMP <=> Cytidine. 3'-CMP + H2O <=> Cytidine + Orthophosphate (R02370, EC 3.1.3.6). Catalysed by 2',3'-cyclic-nucleotide 2'-phosphodiesterase / 3'-nucleotidase: SMDB11_0514, cpdB; 5'/3'-nucleotidase: surE.
- 3-Hydroxyisovaleryl-CoA <=> 3-Methylcrotonyl-CoA. 3-Hydroxyisovaleryl-CoA <=> 3-Methylcrotonyl-CoA + H2O (R04137, EC 4.2.1.17). Catalysed by enoyl-CoA hydratase: paaF; 3-hydroxyacyl-CoA dehydrogenase / enoyl-CoA hydratase / 3-hydroxybutyryl-CoA epimerase: fadJ; 3-hydroxyacyl-CoA dehydrogenase / enoyl-CoA hydratase / 3-hydroxybutyryl-CoA epimerase / enoyl-CoA isomerase: fadB.
- 2-Aminoethylphosphonate <=> Phosphonoacetaldehyde. 2-Aminoethylphosphonate + Pyruvate <=> Phosphonoacetaldehyde + L-Alanine (R04152, EC 2.6.1.37). Catalysed by 2-aminoethylphosphonate-pyruvate transaminase: phnW (SMDB11_1393).
- Globoside <=> alpha-D-Galactosyl-(1->4)-beta-D-galactosyl-(1->4)-beta-D-glucosyl-(1<->1)-ceramide. alpha-D-Galactosyl-(1->4)-beta-D-galactosyl-(1->4)-beta-D-glucosyl-(1<->1)-ceramide + N-Acetyl-D-galactosamine <=> Globoside + H2O (R04184, EC 3.2.1.52). Catalysed by hexosaminidase: chb, SMDB11_4602.
- (2S,3S)-3-Hydroxy-2-methylbutanoyl-CoA <=> 2-Methylacetoacetyl-CoA. (2S,3S)-3-Hydroxy-2-methylbutanoyl-CoA + NAD+ <=> 2-Methylacetoacetyl-CoA + NADH + H+ (R04203, EC 1.1.1.35). Catalysed by 3-hydroxyacyl-CoA dehydrogenase / enoyl-CoA hydratase / 3-hydroxybutyryl-CoA epimerase: fadJ; 3-hydroxyacyl-CoA dehydrogenase / enoyl-CoA hydratase / 3-hydroxybutyryl-CoA epimerase / enoyl-CoA isomerase: fadB.
- (2S,3S)-3-Hydroxy-2-methylbutanoyl-CoA <=> 2-Methylbut-2-enoyl-CoA. (2S,3S)-3-Hydroxy-2-methylbutanoyl-CoA <=> 2-Methylbut-2-enoyl-CoA + H2O (R04204, EC 4.2.1.17). Catalysed by enoyl-CoA hydratase: paaF; 3-hydroxyacyl-CoA dehydrogenase / enoyl-CoA hydratase / 3-hydroxybutyryl-CoA epimerase: fadJ; 3-hydroxyacyl-CoA dehydrogenase / enoyl-CoA hydratase / 3-hydroxybutyryl-CoA epimerase / enoyl-CoA isomerase: fadB.
- O-1-Alk-1-enyl-2-acyl-sn-glycero-3-phosphoethanolamine <=> 1-Alkenyl-2-acylglycerol. O-1-Alk-1-enyl-2-acyl-sn-glycero-3-phosphoethanolamine + H2O <=> 1-Alkenyl-2-acylglycerol + Ethanolamine phosphate (R07381, EC 3.1.4.3). Catalysed by phospholipase C: SMDB11_3467.
- N-Acetyl-D-galactosaminyl-(N-acetylneuraminyl)-D-galactosyl-D-glucosylceramide <=> GM3. N-Acetyl-D-galactosaminyl-(N-acetylneuraminyl)-D-galactosyl-D-glucosylceramide + H2O <=> GM3 + N-Acetyl-D-galactosamine (R04586, EC 3.2.1.52). Catalysed by hexosaminidase: chb, SMDB11_4602.
- Phenylpropanoate <=> cis-3-(Carboxy-ethyl)-3,5-cyclo-hexadiene-1,2-diol. Phenylpropanoate + Oxygen + NADH + H+ <=> cis-3-(Carboxy-ethyl)-3,5-cyclo-hexadiene-1,2-diol + NAD+ (R06782, EC 1.14.12.19). Catalysed by 3-phenylpropionate/trans-cinnamate dioxygenase ferredoxin reductase component: SMDB11_3370.
- 5-Hydroxyindoleacetaldehyde <=> 5-Hydroxyindoleacetate. 5-Hydroxyindoleacetaldehyde + NAD+ + H2O <=> 5-Hydroxyindoleacetate + H+ + NADH (R04903, EC 1.2.1.3). Catalysed by aldehyde dehydrogenase (NAD+): SMDB11_1578.
- Se-Methyl-L-selenocysteine <=> Methaneselenol. Se-Methyl-L-selenocysteine + H2O <=> Pyruvate + Ammonia + Methaneselenol (R09366, EC 4.4.1.1). Catalysed by cystathionine gamma-lyase: SMDB11_0902.
- L-Selenocysteine <=> L-Selenocystathionine. O-Phosphorylhomoserine + L-Selenocysteine <=> L-Selenocystathionine + Orthophosphate (R04944, EC 2.5.1.48). Catalysed by cystathionine gamma-synthase: metB.
- L-Selenocystathionine <=> Selenohomocysteine. L-Selenocystathionine + H2O <=> Selenohomocysteine + Ammonia + Pyruvate (R04941, EC 4.4.1.13). Catalysed by cysteine-S-conjugate beta-lyase: metC; cysteine-S-conjugate beta-lyase: malY, SMDB11_2061, SMDB11_3810.
- Selenohomocysteine <=> L-Selenomethionine. Selenohomocysteine + 5-Methyltetrahydropteroyltri-L-glutamate <=> L-Selenomethionine + Tetrahydropteroyltri-L-glutamate (R09365, EC 2.1.1.13, 2.1.1.14). Catalysed by 5-methyltetrahydrofolate--homocysteine methyltransferase: metH; 5-methyltetrahydropteroyltriglutamate--homocysteine methyltransferase: SMDB11_3341, metE.
- L-Selenomethionine <=> Methaneselenol. L-Selenomethionine + H2O <=> Methaneselenol + Ammonia + 2-Oxobutanoate (R04770, EC 4.4.1.1, 4.4.1.11). Catalysed by cystathionine gamma-lyase: SMDB11_0902; methionine-gamma-lyase: SMDB11_0115.
- L-Selenomethionine <=> Selenomethionyl-tRNA(Met). ATP + L-Selenomethionine + tRNA(Met) <=> AMP + Diphosphate + Selenomethionyl-tRNA(Met) (R04773, EC 6.1.1.10). Catalysed by methionyl-tRNA synthetase: metG (SMDB11_0840).
- L-Selenocysteine <=> L-Selenocystathionine. O-Succinyl-L-homoserine + L-Selenocysteine <=> L-Selenocystathionine + Succinate (R04946, EC 2.5.1.48). Catalysed by cystathionine gamma-synthase: metB.
- GA2 <=> Lactosylceramide. GA2 + H2O <=> Lactosylceramide + N-Acetyl-D-galactosamine (R03492, EC 3.2.1.52). Catalysed by hexosaminidase: chb, SMDB11_4602.
- 2',3'-Cyclic GMP <=> Guanosine 3'-phosphate. 2',3'-Cyclic GMP + H2O <=> Guanosine 3'-phosphate (R05135, EC 3.1.4.16). Catalysed by 2',3'-cyclic-nucleotide 2'-phosphodiesterase / 3'-nucleotidase: SMDB11_0514, cpdB.
- Guanosine 3'-phosphate <=> Guanosine. Guanosine 3'-phosphate + H2O <=> Guanosine + Orthophosphate (R02148, EC 3.1.3.6). Catalysed by 2',3'-cyclic-nucleotide 2'-phosphodiesterase / 3'-nucleotidase: SMDB11_0514, cpdB; 5'/3'-nucleotidase: surE.
- trans-3-Chloroacrylic acid <=> trans-3-Chloroallyl aldehyde. trans-3-Chloroallyl aldehyde + H2O <=> trans-3-Chloroacrylic acid + 2 H+ (R05237, EC 1.2.1.3). Catalysed by aldehyde dehydrogenase (NAD+): SMDB11_1578.
- trans-3-Chloroallyl aldehyde <=> trans-3-Chloro-2-propene-1-ol. trans-3-Chloro-2-propene-1-ol + NAD+ <=> trans-3-Chloroallyl aldehyde + NADH + H+ (R05233, EC 1.1.1.1). Catalysed by S-(hydroxymethyl)glutathione dehydrogenase / alcohol dehydrogenase: SMDB11_0823; acetaldehyde dehydrogenase / alcohol dehydrogenase: adhE; alcohol dehydrogenase, propanol-preferring: adhP.
- cis-3-Chloroacrylic acid <=> cis-3-Chloroallyl aldehyde. cis-3-Chloroallyl aldehyde + H2O <=> cis-3-Chloroacrylic acid + 2 H+ (R05238, EC 1.2.1.3). Catalysed by aldehyde dehydrogenase (NAD+): SMDB11_1578.
- cis-3-Chloroallyl aldehyde <=> cis-3-Chloro-2-propene-1-ol. cis-3-Chloro-2-propene-1-ol + NAD+ <=> cis-3-Chloroallyl aldehyde + NADH + H+ (R05234, EC 1.1.1.1). Catalysed by S-(hydroxymethyl)glutathione dehydrogenase / alcohol dehydrogenase: SMDB11_0823; acetaldehyde dehydrogenase / alcohol dehydrogenase: adhE; alcohol dehydrogenase, propanol-preferring: adhP.
- Chloroacetic acid <=> Chloroacetaldehyde. Chloroacetaldehyde + NAD+ + H2O <=> Chloroacetic acid + NADH + H+ (R05286, EC 1.2.1.3). Catalysed by aldehyde dehydrogenase (NAD+): SMDB11_1578.
- cis-2-Chloro-4-carboxymethylenebut-2-en-1,4-olide <=> 2-Chloromaleylacetate. cis-2-Chloro-4-carboxymethylenebut-2-en-1,4-olide + H2O <=> 2-Chloromaleylacetate (R05511, EC 3.1.1.45). Catalysed by carboxymethylenebutenolidase: SMDB11_4340.
- Reduced riboflavin <=> Riboflavin. Reduced riboflavin + NADP+ <=> Riboflavin + NADPH + H+ (R05707, EC 1.5.1.41). Catalysed by NAD(P)H-flavin reductase: fre.
- D-Sorbitol <=> Sorbitol 6-phosphate. Protein N(pi)-phospho-L-histidine + D-Sorbitol <=> Protein histidine + Sorbitol 6-phosphate (R05820, EC 2.7.1.198). Catalysed by glucitol/sorbitol PTS system EIIA component: srlB (SMDB11_2966); glucitol/sorbitol PTS system EIIB component: srlE (SMDB11_2965); glucitol/sorbitol PTS system EIIC component: srlA (SMDB11_2964).
- Sorbitol 6-phosphate <=> D-Fructose 6-phosphate. Sorbitol 6-phosphate + NAD+ <=> D-Fructose 6-phosphate + NADH + H+ (R07133, EC 1.1.1.140). Catalysed by sorbitol-6-phosphate 2-dehydrogenase: srlD (SMDB11_2967).
- L-Allothreonine <=> Glycine. L-Allothreonine <=> Glycine + Acetaldehyde (R06171, EC 4.1.2.48). Catalysed by threonine aldolase: ltaE.
- (R,R)-Tartaric acid <=> 2-Hydroxy-3-oxosuccinate. (R,R)-Tartaric acid + NAD+ <=> 2-Hydroxy-3-oxosuccinate + NADH + H+ (R06180, EC 1.1.1.93). Catalysed by tartrate dehydrogenase/decarboxylase / D-malate dehydrogenase: SMDB11_3349.
- (6Z,9Z,12Z)-Octadecatrienoic acid <=> Linoleate. Linoleate + 2 Reduced ferredoxin + Oxygen + 2 H+ <=> (6Z,9Z,12Z)-Octadecatrienoic acid + 2 Oxidized ferredoxin + 2 H2O (R07063, EC 1.14.19.46). Catalysed by sn-1 linoleoyl-lipid 6-desaturase: SMDB11_2131, SMDB11_2132.
- 1-(1-Alkenyl)-sn-glycero-3-phosphoethanolamine <=> O-1-Alk-1-enyl-2-acyl-sn-glycero-3-phosphoethanolamine. O-1-Alk-1-enyl-2-acyl-sn-glycero-3-phosphoethanolamine + H2O <=> 1-(1-Alkenyl)-sn-glycero-3-phosphoethanolamine + Carboxylate (R07379, EC 3.1.1.4). Catalysed by phospholipase A1/A2: pldA.
- (R)-Lipoate <=> Lipoyl-AMP. ATP + (R)-Lipoate <=> Diphosphate + Lipoyl-AMP (R07770, EC 6.3.1.20). Catalysed by lipoate---protein ligase: lplA.
- 4-Fluoromuconolactone <=> 2-Maleylacetate. 4-Fluoromuconolactone + H2O <=> 2-Maleylacetate + Hydrofluoric acid (R08121, EC 3.1.1.45). Catalysed by carboxymethylenebutenolidase: SMDB11_4340.
- N-Acetyl-D-galactosamine <=> N-Acetyl-D-galactosamine 6-phosphate. N-Acetyl-D-galactosamine + Protein N(pi)-phospho-L-histidine <=> N-Acetyl-D-galactosamine 6-phosphate + Protein histidine (R08366, EC 2.7.1.-). Catalysed by N-acetylgalactosamine PTS system EIIA component: agaF (SMDB11_3237); N-acetylgalactosamine PTS system EIIB component: agaV (SMDB11_3240); N-acetylgalactosamine PTS system EIIC component: agaW (SMDB11_3239); N-acetylgalactosamine PTS system EIID component: agaE (SMDB11_3238).
- D-Galactosamine <=> D-Galactosamine 6-phosphate. D-Galactosamine + Protein N(pi)-phospho-L-histidine <=> D-Galactosamine 6-phosphate + Protein histidine (R08367, EC 2.7.1.-). Catalysed by N-acetylgalactosamine PTS system EIIA component: agaF.
- Ethanol <=> Acetaldehyde. Ethanol + Ubiquinone <=> Acetaldehyde + Ubiquinol (R09479, EC 1.1.5.5). Catalysed by alcohol dehydrogenase (quinone), cytochrome c subunit: SMDB11_1297, SMDB11_1409.
- FADH2 <=> FAD. FADH2 + NAD+ <=> FAD + NADH + H+ (R09748, EC 1.5.1.36). Catalysed by flavin reductase (NADH): hpaC.
- Reduced riboflavin <=> Riboflavin. Reduced riboflavin + NAD+ <=> Riboflavin + NADH + H+ (R09750, EC 1.5.1.36, 1.5.1.41). Catalysed by flavin reductase (NADH): hpaC; NAD(P)H-flavin reductase: fre.
- 1D-chiro-Inositol <=> 1-Keto-D-chiro-inositol. 1D-chiro-Inositol + NAD+ <=> 1-Keto-D-chiro-inositol + NADH + H+ (R09951, EC 1.1.1.369). Catalysed by myo-inositol 2-dehydrogenase / D-chiro-inositol 1-dehydrogenase: iolG.
- 1-Keto-D-chiro-inositol <=> 2,4,6/3,5-Pentahydroxycyclohexanone (R09952, EC 5.3.99.11). Catalysed by 2-keto-myo-inositol isomerase: SMDB11_3909.
- Linamarin <=> Acetone cyanohydrin. Linamarin + H2O <=> Acetone cyanohydrin + beta-D-Glucose (R10040, EC 3.2.1.21). Catalysed by beta-glucosidase: bglX.
- Biotin sulfoxide <=> Biotin. Biotin sulfoxide + NADPH + H+ <=> Biotin + NADP+ + H2O (R10127, EC 1.-.-.-). Catalysed by biotin/methionine sulfoxide reductase: SMDB11_3227.
- 2-Dehydro-3-deoxy-L-fuconate <=> 2,4-Diketo-3-deoxy-L-fuconate. 2-Dehydro-3-deoxy-L-fuconate + NAD+ <=> 2,4-Diketo-3-deoxy-L-fuconate + NADH + H+ (R10690, EC 1.1.1.434). Catalysed by 2-dehydro-3-deoxy-L-fuconate 4-dehydrogenase: SMDB11_4714.
- Propane-1,2-diol <=> Hydroxyacetone. Propane-1,2-diol + NAD+ <=> Hydroxyacetone + NADH + H+ (R10717, EC 1.1.1.6). Catalysed by glycerol dehydrogenase: gldA.
- L-Allothreonine <=> L-2-Amino-3-oxobutanoic acid. L-Allothreonine + NADP+ <=> L-2-Amino-3-oxobutanoic acid + NADPH + H+ (R10851, EC 1.1.1.381). Catalysed by 3-hydroxy acid dehydrogenase / malonic semialdehyde reductase: SMDB11_1102, SMDB11_1559.
- (S)-2-Aminobutanoate <=> 2-Oxobutanoate. (S)-2-Aminobutanoate + 2-Oxoglutarate <=> 2-Oxobutanoate + L-Glutamate (R10991, EC 2.6.1.42). Catalysed by branched-chain amino acid aminotransferase: ilvE.
- (S)-2-Aminobutanoate <=> gamma-L-Glutamyl-L-2-aminobutyrate. ATP + L-Glutamate + (S)-2-Aminobutanoate <=> ADP + Orthophosphate + gamma-L-Glutamyl-L-2-aminobutyrate (R10993, EC 6.3.2.2). Catalysed by glutamate---cysteine ligase: gshA.
- gamma-L-Glutamyl-L-2-aminobutyrate <=> Ophthalmate. ATP + gamma-L-Glutamyl-L-2-aminobutyrate + Glycine <=> ADP + Orthophosphate + Ophthalmate (R10994, EC 6.3.2.3). Catalysed by glutathione synthase: gshB.
- (R)-Lipoate <=> Enzyme N6-(lipoyl)lysine. ATP + (R)-Lipoate + [Lipoyl-carrier protein]-L-lysine <=> Protein N6-(lipoyl)lysine + AMP + Diphosphate (R11143, EC 6.3.1.20). Catalysed by lipoate---protein ligase: lplA.
- H. pylori KDO2-lipid IVA <=> Stearoyl-KDO2-lipid IVA. Octadecanoyl-[acyl-carrier protein] + H. pylori KDO2-lipid IVA <=> Stearoyl-KDO2-lipid IVA + Acyl-carrier protein (R12193, EC 2.3.1.-). Catalysed by Kdo2-lipid IVA lauroyltransferase/acyltransferase: lpxL, htrB.
- Acyl-[acyl-carrier protein] <=> Acyl phosphate. Acyl-[acyl-carrier protein] + Orthophosphate <=> Acyl phosphate + Acyl-carrier protein (R12240, EC 2.3.1.274). Catalysed by phosphate acyltransferase: plsX (SMDB11_1161).
- (R)-Lipoate <=> Lipoylprotein. ATP + (R)-Lipoate + Glycine cleavage system H <=> Lipoylprotein + AMP + Diphosphate (R12433, EC 6.3.1.20). Catalysed by lipoate---protein ligase: lplA.
- Dihydrolipoate <=> Dihydrolipoyl-AMP. ATP + Dihydrolipoate <=> Dihydrolipoyl-AMP + Diphosphate (R12434). Catalysed by lipoate---protein ligase: lplA.
- Daidzin <=> Daidzein. Daidzin + H2O <=> Daidzein + beta-D-Glucose (R13051, EC 3.2.1.21). Catalysed by beta-glucosidase: bglX.
- beta-L-Fucopyranose <=> L-Fucono-1,5-lactone. beta-L-Fucopyranose + NADP+ <=> L-Fucono-1,5-lactone + NADPH + H+ (R13105, EC 1.1.1.435). Catalysed by L-fucose dehydrogenase: SMDB11_4718.
- Acyl-[acyl-carrier protein] + Malonyl-[acyl-carrier protein] <=> 3-Oxoacyl-[acyl-carrier protein] + CO2 + Acyl-carrier protein (R02768, EC 2.3.1.179, 2.3.1.41). Catalysed by 3-oxoacyl-[acyl-carrier-protein] synthase I: fabB, SMDB11_3640; 3-oxoacyl-[acyl-carrier-protein] synthase II: SMDB11_1032, fabF, SMDB11_3637.

Other genes on the map
- SMDB11_0516A: hypothetical protein [K00424; EC 7.1.1.7]
- atpB (SMDB11_4124): F0 sector of membrane-bound ATP synthase, subunit a [K02108]
- atpF (SMDB11_4126): F0 sector of membrane-bound ATP synthase, subunit b [K02109]
- atpE (SMDB11_4125): F0 sector of membrane-bound ATP synthase, subunit c [K02110]
- atpA (SMDB11_4128): F1 sector of membrane-bound ATP synthase, alpha subunit [K02111; EC 7.1.2.2, 7.2.2.1]
- atpD (SMDB11_4130): F1 sector of membrane-bound ATP synthase, beta subunit [K02112; EC 7.1.2.2, 7.2.2.1]
- atpH (SMDB11_4127): F1 sector of membrane-bound ATP synthase, delta subunit [K02113]
- atpC (SMDB11_4131): F1 sector of membrane-bound ATP synthase, epsilon subunit [K02114]
- atpG (SMDB11_4129): F1 sector of membrane-bound ATP synthase, gamma subunit [K02115]
- cyoC (SMDB11_0335): cytochrome o ubiquinol oxidase subunit III [K02299]
- cyoD (SMDB11_0334): cytochrome o ubiquinol oxidase subunit IV [K02300]
- SMDB11_2287: putative membrane transport protein [K02431; EC 5.1.3.29]
- nagB (SMDB11_0472): glucosamine-6-phosphate deaminase [K02564; EC 3.5.99.6]
- waaC (SMDB11_4051): lipopolysaccharide heptosyltransferase-I [K02841; EC 2.4.99.23]
- waaF (SMDB11_4050): ADP-heptose-LPS heptosyltransferase II [K02843; EC 2.4.99.24]
- SMDB11_4058: glycosyl transferase [K02844; EC 2.4.1.-]
- waaL (SMDB11_4053): lipid A core: surface polymer ligase [K02847; EC 2.4.99.26]
- waaQ (SMDB11_4057): lipopolysaccharide heptosyltransferase III [K02849; EC 2.4.99.25]
- SMDB11_4060: glycosyl transferase [K02849; EC 2.4.99.25]
- SMDB11_2562: trimethylamine N-oxide reductase I,cytochromeC-type subunit [K03532]
- ftsI (SMDB11_0069): transpeptidase FtsI [K03587; EC 3.4.16.4]
- SMDB11_1633: transpeptidase involved in septal peptidoglycan synthesis [K03587; EC 3.4.16.4]
- mtgA (SMDB11_3575): monofunctional biosynthetic peptidoglycan transglycosylase [K03814; EC 2.4.99.28]
- ndh (SMDB11_1192): NADH dehydrogenase [K03885; EC 1.6.5.9]
- SMDB11_2914: putative pyridine nucleotide-disulphide oxidoreductase [K03885; EC 1.6.5.9]
- mrcB (SMDB11_3393): penicillin-binding protein 1B [K05365; EC 2.4.99.28, 3.4.16.4]
- mrcA (SMDB11_3857): fused penicillin-binding protein 1a: mureintransglycosylase/murein transpeptidase [K05366; EC 2.4.99.28, 3.4.16.4]
- SMDB11_3185: penicillin-binding protein [K05367; EC 2.4.99.28]
- mrdA (SMDB11_0444): penicillin-binding protein 2 [K05515; EC 3.4.16.4]
- SMDB11_1632: transpeptidase involved in peptidoglycan synthesis [K05515; EC 3.4.16.4]
- dacA (SMDB11_0441): D-alanyl-D-alanine carboxypeptidase,penicillin-binding protein 5 [K07258; EC 3.4.16.4]
- dacC (SMDB11_0904): D-alanyl-D-alanine carboxypeptidase,penicillin-binding protein 6a [K07258; EC 3.4.16.4]
- SMDB11_1888: D-alanyl-D-alanine carboxypeptidase,penicillin-binding protein 6b [K07258; EC 3.4.16.4]
- SMDB11_0394: putative penicillin-binding protein [K07259; EC 3.4.16.4, 3.4.21.-]
- dacB (SMDB11_4531): D-alanyl-D-alanine carboxypeptidase [K07259; EC 3.4.16.4, 3.4.21.-]
- SMDB11_4575: putative sterol carrier protein [K24843]

Modules complete in this genome
- Valine/isoleucine biosynthesis, pyruvate => valine / 2-oxobutanoate => isoleucine (M00019)
- Serine biosynthesis, glycerate-3P => serine (M00020)
- Cysteine biosynthesis, serine => cysteine (M00021)
- Shikimate pathway, phosphoenolpyruvate + erythrose-4P => chorismate (M00022)
- Tryptophan biosynthesis, chorismate => tryptophan (M00023)
- Phenylalanine biosynthesis, chorismate => phenylpyruvate => phenylalanine (M00024)
- Tyrosine biosynthesis, chorismate => HPP => tyrosine (M00025)
- Riboflavin biosynthesis, plants and bacteria, GTP => riboflavin/FMN/FAD (M00125)
- Tetrahydrofolate biosynthesis, GTP => THF (M00126)
- Fumarate reductase, prokaryotes (M00150)
- Histidine biosynthesis, PRPP => histidine (M00026)
- Ornithine biosynthesis, glutamate => ornithine (M00028)
- Thiamine biosynthesis, prokaryotes, AIR (+ DXP/tyrosine) => TMP/TPP (M00127)
- De novo purine biosynthesis, PRPP + glutamine => IMP (M00048)
- Adenine ribonucleotide biosynthesis, IMP => ADP,ATP (M00049)
- Guanine ribonucleotide biosynthesis, IMP => GDP,GTP (M00050)
- De novo pyrimidine biosynthesis, glutamine (+ PRPP) => UMP (M00051)
- Pyrimidine ribonucleotide biosynthesis, UMP => UDP/UTP,CDP/CTP (M00052)
- Deoxyribonucleotide biosynthesis, ADP/GDP/CDP/UDP => dATP/dGTP/dCTP/dUTP (M00053)
- Methionine salvage pathway (M00034)
- beta-Oxidation, acyl-CoA synthesis (M00086)
- Polyamine biosynthesis, arginine => agmatine => putrescine => spermidine (M00133)
- GABA biosynthesis, prokaryotes, putrescine => GABA (M00136)
- KDO2-lipid A biosynthesis, Raetz pathway, LpxL-LpxM type (M00060)
- Glucuronate degradation, glucuronate => pyruvate + glyceraldehyde-3P (M00061)
- CMP-KDO biosynthesis, ribulose-5P => CMP-KDO (M00063)
- ADP-LDmanHep biosynthesis, sedoheptulose-7P => ADP-LDmanHep (M00064)
- Cytochrome bd ubiquinol oxidase (M00153)
- Cysteine biosynthesis, homocysteine + serine => cysteine (M00338)
- Histidine degradation, histidine => N-formiminoglutamate => glutamate (M00045)
- NADH:quinone oxidoreductase, prokaryotes (M00144)
- Succinate dehydrogenase, prokaryotes (M00149)
- Citrate cycle, first carbon oxidation, oxaloacetate => 2-oxoglutarate (M00010)
- Citrate cycle, second carbon oxidation, 2-oxoglutarate => oxaloacetate (M00011)
- Glyoxylate cycle (M00012)
- Glycolysis, core module involving three-carbon compounds (M00002)
- Gluconeogenesis, oxaloacetate => fructose-6P (M00003)
- Pentose phosphate pathway (Pentose phosphate cycle) (M00004)
- PRPP biosynthesis, ribose-5P => PRPP (M00005)
- Pentose phosphate pathway, oxidative phase, glucose-6P => ribulose-5P (M00006)
- Glycolysis (Embden-Meyerhof pathway), glucose => pyruvate (M00001)
- NAD biosynthesis, aspartate => quinolinate => NAD (M00115)
- Ubiquinone biosynthesis, prokaryotes, chorismate (+ polyprenyl-PP) => ubiquinol (M00117)
- Glutathione biosynthesis, glutamate => glutathione (M00118)
- Pantothenate biosynthesis, valine/L-aspartate => pantothenate (M00119)
- Pentose phosphate pathway, non-oxidative phase, fructose-6P => ribose-5P (M00007)
- Entner-Doudoroff pathway, glucose-6P => glyceraldehyde-3P + pyruvate (M00008)
- Citrate cycle (TCA cycle, Krebs cycle) (M00009)
- Proline biosynthesis, glutamate => proline (M00015)
- Lysine biosynthesis, succinyl-DAP pathway, aspartate => lysine (M00016)
- Methionine biosynthesis, aspartate => homoserine => methionine (M00017)
- Threonine biosynthesis, aspartate => homoserine => threonine (M00018)
- Coenzyme A biosynthesis, pantothenate => CoA (M00120)
- Heme biosynthesis, plants and bacteria, glutamate => heme (M00121)
- Biotin biosynthesis, pimeloyl-ACP/CoA => biotin (M00123)
- Pyridoxal phosphate biosynthesis, erythrose-4P => pyridoxal-P (M00124)
- Assimilatory sulfate reduction, sulfate => H2S (M00176)
- UDP-Glc biosynthesis, Glc => UDP-Glc (M00549)
- Betaine biosynthesis, choline => betaine (M00555)
- Glycine cleavage system (M00621)
- Galactose degradation, Leloir pathway, galactose => alpha-D-glucose-1P (M00632)
- Und-P-alpha-L-Ara4N biosynthesis, UDP-Glc => UDP-L-Ara4FN => Und-P-alpha-L-Ara4N (M00761)
- Cytochrome o ubiquinol oxidase (M00417)
- UDP-Gal biosynthesis, Gal => UDP-Gal (M00554)
- Dissimilatory nitrate reduction, nitrate => ammonia (M00530)
- Nicotinate degradation, nicotinate => fumarate (M00622)
- Isoleucine biosynthesis, threonine => 2-oxobutanoate => isoleucine (M00570)
- F-type ATPase, prokaryotes and chloroplasts (M00157)
- Phosphate acetyltransferase-acetate kinase pathway, acetyl-CoA => acetate (M00579)
- Leucine biosynthesis, 2-oxoisovalerate => 2-oxoisocaproate (M00432)
- Fatty acid biosynthesis, initiation (M00082)
- Fatty acid biosynthesis, elongation (M00083)
- CAM (Crassulacean acid metabolism), dark (M00168)
- Pyruvate oxidation, pyruvate => acetyl-CoA (M00307)
- beta-Oxidation (M00087)
- Phosphatidylethanolamine (PE) biosynthesis, PA => PS => PE (M00093)
- Arginine biosynthesis, ornithine => arginine (M00844)
- Siroheme biosynthesis, glutamyl-tRNA => siroheme (M00846)
- Glycogen degradation, glycogen => glucose-6P (M00855)
- Glycogen biosynthesis, glucose-1P => glycogen/starch (M00854)
- Arginine succinyltransferase pathway, arginine => glutamate (M00879)
- Lipoic acid biosynthesis, plants and bacteria, octanoyl-ACP => dihydrolipoyl-E2/H (M00881)
- Molybdenum cofactor biosynthesis, GTP => molybdenum cofactor (M00880)
- Phenylacetate degradation, phenylaxetate => acetyl-CoA/succinyl-CoA (M00878)
- Pyrimidine deoxyribonucleotide biosynthesis, UDP => dTTP (M00938)
- Hydroxyproline degradation, trans-4-hydroxy-L-proline => 2-oxoglutarate (M00948)
- Proline degradation, proline => glutamate (M00970)
- UDP-GlcNAc biosynthesis, prokaryotes, Fru-6P => UDP-GlcNAc (M00909)
- Thiamine salvage pathway, HMP/HET => TMP (M00899)
- Ubiquinone biosynthesis, O2-independent, prokaryotes, chorismate (+ polyprenyl-PP) => ubiquinol (M00989)
- UDP-MurNAc biosynthesis, Fru-6P => UDP-MurNAc (M00995)
- PreQ1 biosynthesis, GTP => 7-Aminomethyl-7-deazaguanine (M00988)
- UDP-GlcA/GalA biosynthesis, UDP-Glc => UDP-GlcA => UDP-GalA (M00999)
- UDP-ManNAcA biosynthesis, UDP-GlcNAc => UDP-ManNAcA (M01014)
- dTDP-D-Fuc4NAc biosynthesis, Glc-1P => dTDP-D-Fuc4NAc (M01025)
- Methylcitrate cycle (M00982)
- GDP-Man biosynthesis, Fru-6P => GDP-Man (M01000)

Related pathways
- Glycolysis / Gluconeogenesis; Citrate cycle (TCA cycle); Pentose phosphate pathway; Pentose and glucuronate interconversions; Fructose and mannose metabolism; Galactose metabolism; Ascorbate and aldarate metabolism; Fatty acid biosynthesis; Fatty acid degradation; Ubiquinone and other terpenoid-quinone biosynthesis; Oxidative phosphorylation; Arginine biosynthesis; Purine metabolism; Pyrimidine metabolism; Alanine, aspartate and glutamate metabolism; Glycine, serine and threonine metabolism; Monobactam biosynthesis; Cysteine and methionine metabolism; Valine, leucine and isoleucine degradation; Valine, leucine and isoleucine biosynthesis; Lysine biosynthesis; Lysine degradation; Arginine and proline metabolism; Carbapenem biosynthesis; Histidine metabolism; Tyrosine metabolism; Phenylalanine metabolism; Chlorocyclohexane and chlorobenzene degradation; Benzoate degradation; Fluorobenzoate degradation; Tryptophan metabolism; Phenylalanine, tyrosine and tryptophan biosynthesis; Novobiocin biosynthesis; beta-Alanine metabolism; Taurine and hypotaurine metabolism; Phosphonate and phosphinate metabolism; Selenocompound metabolism; Cyanoamino acid metabolism; D-Amino acid metabolism; Glutathione metabolism; Starch and sucrose metabolism; Other glycan degradation; Amino sugar and nucleotide sugar metabolism; Streptomycin biosynthesis; Polyketide sugar unit biosynthesis; Acarbose and validamycin biosynthesis; Lipopolysaccharide biosynthesis; O-Antigen nucleotide sugar biosynthesis; O-Antigen repeat unit biosynthesis; Exopolysaccharide biosynthesis; Peptidoglycan biosynthesis; Teichoic acid biosynthesis; Glycerolipid metabolism; Inositol phosphate metabolism; Glycerophospholipid metabolism; Ether lipid metabolism; Linoleic acid metabolism; alpha-Linolenic acid metabolism; Sphingolipid metabolism; Pyruvate metabolism; Toluene degradation; Chloroalkane and chloroalkene degradation; Naphthalene degradation; Aminobenzoate degradation; Glyoxylate and dicarboxylate metabolism; Nitrotoluene degradation; Propanoate metabolism; Styrene degradation; Butanoate metabolism; C5-Branched dibasic acid metabolism; One carbon pool by folate; Methane metabolism; Carbon fixation by Calvin cycle; Other carbon fixation pathways; Thiamine metabolism; Riboflavin metabolism; Vitamin B6 metabolism; Nicotinate and nicotinamide metabolism; Pantothenate and CoA biosynthesis; Biotin metabolism; Lipoic acid metabolism; Folate biosynthesis; Atrazine degradation; Porphyrin metabolism; Terpenoid backbone biosynthesis; Pinene, camphor and geraniol degradation; Nitrogen metabolism; Sulfur metabolism; Caprolactam degradation; Degradation of flavonoids; Biosynthesis of various other secondary metabolites; Biosynthesis of various plant secondary metabolites; Biosynthesis of unsaturated fatty acids; Biosynthesis of siderophore group nonribosomal peptides
